# Cysteine and methionine metabolism - Corynebacterium sp. 22KM0430
KEGG pathway cork00270
Organism: Corynebacterium sp. 22KM0430
Derived from the reference map by orthology, which does not show that the pathway is active here.
Only part of this genome's gene assignments is listed here.
Class: Metabolism > Amino acid metabolism

Cysteine and methionine are sulfur-containing amino acids. Cysteine is synthesized from serine through different pathways in different organism groups. In bacteria and plants, cysteine is converted from serine (via acetylserine) by transfer of hydrogen sulfide. In animals, methionine-derived homocysteine is used as sulfur source and its condensation product with serine (cystathionine) is converted to cysteine. Cysteine is metabolized to pyruvate in multiple routes. Methionine is an essential amino acid, which animals cannot synthesize. In bacteria and plants, methionine is synthesized from aspartate. S-Adenosylmethionine (SAM), synthesized from methionine and ATP, is a methyl group donor in many important transfer reactions including DNA methylation for regulation of gene expression. SAM may also be used to regenerate methionine in the methionine salvage pathway.

Reactions
  L-Methionine => S-Adenosyl-L-methionine. Orthophosphate + Diphosphate + S-Adenosyl-L-methionine <=> ATP + L-Methionine + H2O (R00177, EC 2.5.1.6). Catalysed by S-adenosylmethionine synthetase: metK (OLX12_06035).
